EMBL GEMs Leptotrichia buccalis C 1013 b DSM 1135: Citric Acid Cycle
Organism: Leptotrichia buccalis C 1013 b DSM 1135
6 reactions and 4 genes.
The model file names no subsystems; reactions are grouped by the subsystem or pathway that their identifiers have in BiGG, VMH, KEGG or MetaCyc, so a group may be only a fragment of its pathway.

1. Oxoglutarate dehydrogenase (dihydrolipoamide S-succinyltransferase) (AKGDb), EC 2.3.1.61
   CoA + S Succinyldihydrolipoamide → Succinyl-CoA + Dihydrolipoamide  (cytosol)
   Genes: WP_012806636.1

2. Malate dehydrogenase (MDH), EC 1.1.1.37
   L-Malate + NAD+ ⇌ H+ + NADH + Oxaloacetate  (cytosol)
   Genes: WP_015769052.1

3. Citrate synthase (CS), EC 2.3.3.3
   Acetyl-CoA + H2O + Oxaloacetate → Citrate + CoA + H+  (cytosol)
   Genes: WP_015769661.1

4. Aconitase (ACONT), EC 4.2.1.3
   Citrate ⇌ Isocitrate  (cytosol)
   Genes: WP_041760954.1

5. Aconitase (half-reaction B, Isocitrate hydro-lyase) (ACONTb), EC 4.2.1.3
   Cis-Aconitate + H2O ⇌ Isocitrate  (cytosol)
   Genes: WP_041760954.1

6. Aconitase (half-reaction A, Citrate hydro-lyase) (ACONTa), EC 4.2.1.3
   Citrate ⇌ Cis-Aconitate + H2O  (cytosol)
   Genes: WP_041760954.1